Thiamine metabolism in Escherichia coli IAI39
Subsystem of KBase model GCF_000026345.1, a genome-scale metabolic model of Escherichia coli IAI39. It holds 7 reactions and 6 genes.
The model file names no subsystems; reactions are grouped by the subsystem or pathway that their identifiers have in BiGG, VMH, KEGG or MetaCyc, so a group may be only a fragment of its pathway.

reaction | equation | compartment | EC | gene rule | PMID
rxn02484_c0: ATP:4-amino-5-hydroxymethyl-2-methylpyrimidine 5-phosphotransferase | ATP + Toxopyrimidine <=> ADP + H+ + 4-Amino-5-phosphomethyl-2-methylpyrimidine | cytosol | 2.7.1.49 | ECIAI39_0914 | -
rxn03108_c0: ATP:4-amino-2-methyl-5-phosphomethylpyrimidine phosphotransferase | ATP + H+ + 4-Amino-5-phosphomethyl-2-methylpyrimidine <=> ADP + 4-Amino-2-methyl-5-diphosphomethylpyrimidine | cytosol | 2.7.4.7 | ECIAI39_0914 | -
rxn02305_c0: 2-methyl-4-amino-5-hydroxymethylpyrimidine-diphosphate:4-methyl-5-(2-phosphoethyl)-thiazole 2-methyl-4-aminopyridine-5-methenyltransferase | 4-Methyl-5--2-phosphoethyl-thiazole + 4-Amino-2-methyl-5-diphosphomethylpyrimidine <=> PPi + Thiamine phosphate | cytosol | 2.5.1.3 | ECIAI39_4383 | -
rxn00438_c0: ATP:thiamin-phosphate phosphotransferase | ATP + H+ + Thiamine phosphate <=> ADP + TPP | cytosol | 2.7.4.16 | ECIAI39_0259 | -
rxn01538_c0: ATP:thiamine phosphotransferase | ATP + Thiamin <=> ADP + H+ + Thiamine phosphate | cytosol | 2.7.1.89 | ECIAI39_2054 | -
rxn03909_c0: 1-Deoxy-D-xylulose-5-phosphate pyruvate-lyase (carboxylating) | Pyruvate + H+ + Glyceraldehyde3-phosphate => CO2 + 1-deoxy-D-xylulose5-phosphate | cytosol | 2.2.1.7 | ECIAI39_0256 | -
rxn03075_c0: ATP:4-methyl-5-(2-hydroxyethyl)-thiazole 2-phosphotransferase | ATP + 4-Methyl-5--2-hydroxyethyl-thiazole <=> ADP + H+ + 4-Methyl-5--2-phosphoethyl-thiazole | cytosol | 2.7.1.50 | ECIAI39_0913 | -